A KEGG organism pathway
Organism: Cutibacterium acnes KCOM 1861 (= ChDC B594) (Prokaryotes > Bacteria > Actinomycetota > Cutibacterium)
Derived from the reference map by orthology, which does not show that the pathway is active here.

## Reaction sequence 1 (genes listed for only part of it)
Step 1: Nitrate => Nitrite. Nitrite + Acceptor + H2O <=> Nitrate + Reduced acceptor (R00798, EC 1.7.99.-). Catalysed by nitrate reductase / nitrite oxidoreductase, alpha subunit: RN83_03070; nitrate reductase / nitrite oxidoreductase, beta subunit: narY (RN83_03065); nitrate reductase gamma subunit: RN83_03055. Alternatively: Nitrate + Hydroquinone <=> Nitrite + Quinone + H2O (R09497, EC 1.7.5.1). Catalysed by nitrate reductase / nitrite oxidoreductase, alpha subunit: RN83_03070; nitrate reductase / nitrite oxidoreductase, beta subunit: narY; nitrate reductase gamma subunit: RN83_03055.
Step 2: Nitrite => Ammonia. Reaction R00787 or R05712. No gene is listed for this step.

## Further reactions
  Nitric oxide => Nitrous oxide. 2 Nitric oxide + 2 Ferrocytochrome c + 2 H+ <=> Nitrous oxide + 2 Ferricytochrome c + H2O (R00294, EC 1.7.2.5). Catalysed by nitric oxide reductase subunit B: RN83_10175.
  Carbamoyl phosphate => Carbamate. ATP + Carbamate <=> ADP + Carbamoyl phosphate (R01395, EC 2.7.2.2). Catalysed by carbamate kinase: RN83_03485.
  Ammonia => L-Glutamine. ATP + L-Glutamate + Ammonia <=> ADP + Orthophosphate + L-Glutamine (R00253, EC 6.3.1.2). Catalysed by glutamine synthetase: RN83_03855, RN83_03890.
  L-Glutamate <=> Ammonia. L-Glutamate + NAD+ + H2O <=> 2-Oxoglutarate + Ammonia + NADH + H+ (R00243, EC 1.4.1.2). Catalysed by glutamate dehydrogenase: RN83_07015.
  L-Glutamate <=> Ammonia. L-Glutamate + NADP+ + H2O <=> 2-Oxoglutarate + Ammonia + NADPH + H+ (R00248, EC 1.4.1.13, 1.4.1.4). Catalysed by glutamate dehydrogenase (NADP+): RN83_08040; glutamate synthase (NADPH) large chain: RN83_06040; glutamate synthase (NADPH) small chain: gltD (RN83_06045).
  L-Glutamine => L-Glutamate. 2 L-Glutamate + NADP+ <=> L-Glutamine + 2-Oxoglutarate + NADPH + H+ (R00114, EC 1.4.1.13). Catalysed by glutamate synthase (NADPH) large chain: RN83_06040; glutamate synthase (NADPH) small chain: gltD.

## Other genes on the map
  RN83_03075: MFS transporter [K02575]

This pathway is Nitrogen metabolism - Cutibacterium acnes KCOM 1861 (= ChDC B594).
KEGG pathway cacn00910
Class: Metabolism > Energy metabolism

The biological process of the nitrogen cycle is a complex interplay among different microorganisms catalyzing different reactions, where nitrogen is found in various oxidation states ranging from +5 in nitrate to -3 in ammonia. The core nitrogen cycle involves four reduction pathways and two oxidation pathways. Nitrogen fixation is the process of reducing atmospheric molecular nitrogen to ammonia, a biologically useful reduced form incorporated into amino acids and other vital compounds. The ability of fixing atmospheric nitrogen by the nitrogenase enzyme complex is present in restricted prokaryotes (diazotrophs). The other reduction pathways are assimilatory nitrate reduction and dissimilatory nitrate reduction both for conversion to ammonia, and denitrification. Denitrification is a respiration in which nitrate or nitrite is reduced as a terminal electron acceptor under low oxygen or anoxic conditions, producing gaseous nitrogen compounds (N2, NO and N2O) to the atmosphere. The two oxidation pathways are nitrification and anaerobic ammonium oxidation (anammox). Nitrification is the oxidation of ammonia (NH3) with oxygen into nitrite followed by the oxidation of nitrite into nitrate. The first step is performed by ammonia-oxidizing microorganisms (e.g., Nitrosomonas and Nitrosococcus) and the second step by nitrite-oxidizing microorganisms (e.g., Nitrobacter). Anammox is a biochemical process of oxidizing ammonium (NH4+) into dinitrogen gas (N2) using nitrite as an electron acceptor. It occurs in the anammoxosome, a membrane bound compartment inside the cytoplasm, of anammox bacteria (e.g., Planctomycetes).
